Folate biosynthesis in Bifidobacterium pseudolongum
Subsystem of Bifidobacterium_pseudolongum (ChildrenGutMicrobialGEMs), a genome-scale metabolic model of Bifidobacterium pseudolongum. It holds 8 reactions.

1. chorismate:L-glutamine aminotransferase (rxn01257), EC 2.6.1.85
   L-Glutamine + Chorismate <=> L-Glutamate + ADC  (cyrosol)

2. Tetrahydrofolate:L-glutamate gamma-ligase (ADP-forming) (rxn00689), EC 6.3.2.17
   ATP + L-Glutamate + Tetrahydrofolate => H+ + ADP + Phosphate + THF-L-glutamate  (cyrosol)

3. 7,8-dihydropteroate:L-glutamate ligase (ADP-forming) (rxn01603), EC 6.3.2.12
   ATP + L-Glutamate + Dihydropteroate => H+ + ADP + Phosphate + Dihydrofolate  (cyrosol)

4. 4-amino-4-deoxychorismate pyruvate-lyase (rxn03841), EC 4.1.3.38
   ADC => H+ + Pyruvate + ABEE  (cyrosol)
   Genes: unknown gene

5. 2-Amino-4-hydroxy-6-hydroxymethyl-7,8-dihydropteridine:4- (rxn02200), EC 2.5.1.15
   6-hydroxymethyl dihydropterin + ABEE => H2O + Dihydropteroate  (cyrosol)
   Genes: unknown gene

6. 2-Amino-4-hydroxy-6-(erythro-1,2,3-trihydroxypropyl) (rxn03167), EC 3.1.3.1
   3 H2O + 7,8-Dihydroneopterin 3'-triphosphate => 3 H+ + 3 Phosphate + Dihydroneopterin  (cyrosol)
   Genes: unknown gene

7. 2-Amino-4-hydroxy-6-(D-erythro-1,2,3-trihydroxypropyl)-7,8- (rxn02504), EC 4.1.2.25
   Dihydroneopterin <=> 6-hydroxymethyl dihydropterin + Glycolaldehyde  (cyrosol)

8. ATP:2-amino-4-hydroxy-6-hydroxymethyl-7,8-dihydropteridine (rxn02503), EC 2.7.6.3
   ATP + 6-hydroxymethyl dihydropterin <=> AMP + 2-Amino-4-hydroxy-6-hydroxymethyl-7-8-dihydropteridinediphosphate  (cyrosol)